Pathway: Sulfur cycle - Paenibacillus odorifer
KEGG pathway pod01320
Organism: Paenibacillus odorifer (Prokaryotes > Bacteria > Bacilli > Paenibacillus)
Projected from a reference pathway through KEGG orthologs, so not all of it need apply to this organism.
Class: Pathway map

[Assimilatory sulfate reduction, sulfate => H2S (module M00176, complete in this genome)]
Step 1: Sulfate => Adenylyl sulfate. ATP + Sulfate <=> Diphosphate + Adenylyl sulfate (R00529, EC 2.7.7.4). Catalysed by sulfate adenylyltransferase: sat (PODO_27640).
Step 2: Adenylyl sulfate => 3'-Phosphoadenylyl sulfate. ATP + Adenylyl sulfate <=> ADP + 3'-Phosphoadenylyl sulfate (R00509, EC 2.7.1.25). Catalysed by adenylylsulfate kinase: PODO_14600.
Step 3: 3'-Phosphoadenylyl sulfate => Sulfite. Thioredoxin + 3'-Phosphoadenylyl sulfate <=> Thioredoxin disulfide + Sulfite + Adenosine 3',5'-bisphosphate (R02021, EC 1.8.4.8). Catalysed by phosphoadenosine phosphosulfate reductase: PODO_27645.
Step 4: Sulfite => Hydrogen sulfide. Hydrogen sulfide + 3 NADP+ + 3 H2O <=> Sulfite + 3 NADPH + 3 H+ (R00858, EC 1.8.1.2). Catalysed by sulfite reductase (NADPH) flavoprotein alpha-component: PODO_19990; sulfite reductase (NADPH) hemoprotein beta-component: PODO_19985.

[Further reactions]
- Hydrogen sulfide => L-Cysteine. O-Acetyl-L-serine + Hydrogen sulfide <=> L-Cysteine + Acetate (R00897, EC 2.5.1.47). Catalysed by cysteine synthase: PODO_00385, PODO_11370, PODO_14270.

[Modules complete in this genome]
- Cysteine biosynthesis, serine => cysteine (M00021)
- Assimilatory sulfate reduction, sulfate => H2S (M00176)
